166501.0 (lanl/friendlyNets): biotin biosynthesis I
Organism: Thermobaculum terrenum
9 reactions and 5 genes.
The model file names no subsystems; reactions are grouped by the subsystem or pathway that their identifiers have in BiGG, VMH, KEGG or MetaCyc, so a group may be only a fragment of its pathway.

- S-Adenosyl-L-methionine + Malonyl-acyl-carrierprotein- -> S-Adenosyl-homocysteine + Malonyl-acp-methyl-ester in the cytosol. rxn41452_c0 (EC 2.1.1.197), no gene assigned.
- Malonyl-acp-methyl-ester + Malonyl-acyl-carrierprotein- <-> CO2 + ACP + 3-Ketoglutaryl-ACP-methyl-ester in the cytosol. 3-oxo-glutaryl-[acp] methyl ester synthase, encoded by ACZ40944.1 or ACZ42265.1 or ACZ40937.1.
- 3-Ketoglutaryl-ACP-methyl-ester + NADPH + H+ <-> 3-Hydroxyglutaryl-ACP-methyl-ester + NADP in the cytosol. 3-oxo-glutaryl-[acp] methyl ester reductase (EC 1.1.1.100), encoded by ACZ40935.1.
- 3-Hydroxyglutaryl-ACP-methyl-ester -> Enoylglutaryl-ACP-methyl-esters + H2O in the cytosol. RXN-11477 (EC 4.2.1.59), encoded by ACZ41594.1.
- NADPH + H+ + Enoylglutaryl-ACP-methyl-esters -> Glutaryl-ACP-methyl-esters + NADP in the cytosol. RXN-11478 (EC 1.3.1.10), no gene assigned.
- Malonyl-acyl-carrierprotein- + Glutaryl-ACP-methyl-esters -> CO2 + ACP + 3-Ketopimeloyl-ACP-methyl-esters in the cytosol. RXN-11479 (EC 2.3.1.41), no gene assigned.
- 3-Ketopimeloyl-ACP-methyl-esters + NADPH + H+ <-> NADP + 3-hydroxypimeloyl-ACP-methyl-esters in the cytosol. 3-oxo-pimeloyl-[acp] methyl ester reductase (EC 1.1.1.100), encoded by ACZ40935.1.
- 3-hydroxypimeloyl-ACP-methyl-esters -> Enoylpimeloyl-ACP-methyl-esters + H2O in the cytosol. RXN-11481 (EC 4.2.1.59), encoded by ACZ41594.1.
- NADPH + H+ + Enoylpimeloyl-ACP-methyl-esters -> NADP + O-[S-(6-methoxycarbonylhexanoyl)pantetheine-4'-phosphoryl]-L-serine(1-) residue in the cytosol. RXN-11482 (EC 1.3.1.10), no gene assigned.